Reactions with no subsystem in an organism or community that the file does not name
Subsystem of model_aferrooxidans_new (ruirnunes/MicrobialCommunity), a genome-scale metabolic model of an organism or community that the file does not name. It holds 104 reactions and 105 genes.

1. 2 Ubiquinol <=> 2 Ubiquinone + 4 H+ + 4 e-, EC 7.1.1.7
   2 Ubiquinol <=> 4 e- + 4 H+ + 2 Ubiquinone  (inside)
   Genes: ACU53485

2. Oxygen + 4 H+ + 4 e- <=> 2 H2O, EC 7.1.1.7
   4 e- + Oxygen + 4 H+ <=> 2 H2O  (inside)
   Genes: ACU53485

3. trans,octacis-Decaprenylphospho-beta-D-ribofuranose + FAD <=> trans,octacis-Decaprenylphospho-beta-D-erythro-pentofuranosid-2-ulose + FADH2, EC 1.1.98.3
   FAD + trans,octacis-Decaprenylphospho-beta-D-ribofuranose <=> trans,octacis-Decaprenylphospho-beta-D-erythro-pentofuranosid-2-ulose + FADH2  (inside)
   Genes: ACU54656

4. 2-Propynal + NAD+ + H2O <=> Propynoate + NADH + H+, EC 1.2.1.3
   H2O + NAD+ + 2-Propynal <=> Propynoate + H+ + NADH  (inside)
   Genes: ACU53234

5. Oxygen + 4 Ferrocytochrome c + 4 H+ <=> 4 Ferricytochrome c + 2 H2O, EC 1.7.2.1, 7.1.1.9
   Oxygen + 4 H+ + 4 Ferrocytochrome c <=> 2 H2O + 4 Ferricytochrome c  (inside)
   Genes: ACU54737 or ACU54623 or ACU54736 or ACU54742 or ACU54738

6. Fe-coproporphyrin III + Hydrogen peroxide <=> Harderoheme III + CO2 + 2 H2O, EC 1.3.98.5
   Hydrogen peroxide + Fe-coproporphyrin III <=> 2 H2O + Harderoheme III + CO2  (inside)
   Genes: ACU54757

7. Harderoheme III + Hydrogen peroxide <=> Heme + CO2 + 2 H2O, EC 1.3.98.5
   Harderoheme III + Hydrogen peroxide <=> 2 H2O + Heme + CO2  (inside)
   Genes: ACU54757

8. Long-chain acyl-CoA + 2 NADPH + 2 H+ <=> Long-chain alcohol + 2 NADP+ + CoA, EC 1.2.1.84
   Long-chain acyl-CoA + 2 H+ + 2 NADPH <=> 2 NADP+ + Long-chain alcohol + CoA  (inside)
   Genes: ACU54356

9. Protein N6-(1-hydroxy-2-oxopropyl)-L-lysine + H2O <=> Protein lysine + Lactate, EC 3.5.1.124
   H2O + Protein N6-(1-hydroxy-2-oxopropyl)-L-lysine <=> Protein lysine + Lactate  (inside)
   Genes: ACU53450

10. Protein Nomega-(1-hydroxy-2-oxopropyl)-L-arginine + H2O <=> Protein-L-arginine + Lactate, EC 3.5.1.124
   H2O + Protein Nomega-(1-hydroxy-2-oxopropyl)-L-arginine <=> Protein-L-arginine + Lactate  (inside)
   Genes: ACU53450

11. ATP + Prokaryotic ubiquitin-like protein + Protein lysine <=> ADP + Orthophosphate + Pupylated protein, EC 6.3.1.19
   Protein lysine + ATP + Prokaryotic ubiquitin-like protein <=> ADP + Orthophosphate + Pupylated protein  (inside)
   Genes: ACU53857 or ACU53853

12. (3R)-3-Hydroxyacyl-CoA <=> cis-2,3-Dehydroacyl-CoA + H2O, EC 4.2.1.17
   (3R)-3-Hydroxyacyl-CoA <=> H2O + cis-2,3-Dehydroacyl-CoA  (inside)
   Genes: ACU54299 or ACU54300 or ACU53541

13. 2 CoA + NADP+ <=> CoA-disulfide + NADPH + H+, EC 1.8.1.14
   NADP+ + 2 CoA <=> H+ + CoA-disulfide + NADPH  (inside)
   Genes: ACU54772 or ACU53964

14. 2 ATP <=> 2 Diphosphate + Cyclic di-3',5'-adenylate, EC 2.7.7.85
   2 ATP <=> 2 Diphosphate + Cyclic di-3',5'-adenylate  (inside)
   Genes: ACU54807

15. 4-Trimethylammoniobutanoyl-CoA + Electron-transferring flavoprotein <=> (E)-4-(Trimethylammonio)but-2-enoyl-CoA + Reduced electron-transferring flavoprotein, EC 1.3.8.13
   Electron-transferring flavoprotein + 4-Trimethylammoniobutanoyl-CoA <=> (E)-4-(Trimethylammonio)but-2-enoyl-CoA + Reduced electron-transferring flavoprotein  (inside)
   Genes: ACU54449 or ACU54394

16. L-Carnitinyl-CoA <=> (E)-4-(Trimethylammonio)but-2-enoyl-CoA + H2O, EC 4.2.1.149
   L-Carnitinyl-CoA <=> H2O + (E)-4-(Trimethylammonio)but-2-enoyl-CoA  (inside)
   Genes: ACU54693 or ACU53258

17. 3alpha,7alpha-Dihydroxy-5beta-cholestan-26-al + NAD+ + H2O <=> 3alpha,7alpha-Dihydroxy-5beta-cholestanate + NADH + H+, EC 1.2.1.3
   H2O + 3alpha,7alpha-Dihydroxy-5beta-cholestan-26-al + NAD+ <=> H+ + NADH + 3alpha,7alpha-Dihydroxy-5beta-cholestanate  (inside)
   Genes: ACU53234

18. UDP-N-acetyl-alpha-D-glucosamine + 1D-myo-Inositol 3-phosphate <=> 1-O-(2-Acetamido-2-deoxy-alpha-D-glucopyranosyl)-1D-myo-inositol 3-phosphate + UDP, EC 2.4.1.250
   1D-myo-Inositol 3-phosphate + UDP-N-acetyl-alpha-D-glucosamine <=> 1-O-(2-Acetamido-2-deoxy-alpha-D-glucopyranosyl)-1D-myo-inositol 3-phosphate + UDP  (inside)
   Genes: ACU53326

19. Acetyl-CoA + Oxalate <=> Acetate + Oxalyl-CoA, EC 2.8.3.19
   Oxalate + Acetyl-CoA <=> Oxalyl-CoA + Acetate  (inside)
   Genes: ACU53557

20. 1-O-[2-(Acetylamino)-2-deoxy-alpha-D-glucopyranosyl]-D-myo-Inositol + H2O <=> 1-O-(2-Amino-2-deoxy-alpha-D-glucopyranosyl)-1D-myo-inositol + Acetate, EC 3.5.1.103
   H2O + 1-O-[2-(Acetylamino)-2-deoxy-alpha-D-glucopyranosyl]-D-myo-Inositol <=> Acetate + 1-O-(2-Amino-2-deoxy-alpha-D-glucopyranosyl)-1D-myo-inositol  (inside)
   Genes: ACU54531

21. O-Acetyl-L-serine + Hydrogen selenide <=> L-Selenocysteine + Acetate, EC 2.5.1.47
   Hydrogen selenide + O-Acetyl-L-serine <=> Acetate + L-Selenocysteine  (inside)
   Genes: ACU53238 or ACU54262

22. O-Acetyl-L-serine + Thiosulfate + Thioredoxin + H+ <=> L-Cysteine + Sulfite + Thioredoxin disulfide + Acetate, EC 2.5.1.47, 2.5.1.49
   Thiosulfate + H+ + Thioredoxin + O-Acetyl-L-serine <=> Acetate + Sulfite + L-Cysteine + Thioredoxin disulfide  (inside)
   Genes: ACU53238 or ACU54262

23. O-Acetyl-L-homoserine + L-Selenocysteine <=> L-Selenocystathionine + Acetate, EC 2.5.1.48
   O-Acetyl-L-homoserine + L-Selenocysteine <=> Acetate + L-Selenocystathionine  (inside)
   Genes: ACU54418

24. Cystathionine + Succinate <=> O-Succinyl-L-homoserine + L-Cysteine, EC 2.5.1.48
   Cystathionine + Succinate <=> L-Cysteine + O-Succinyl-L-homoserine  (inside)
   Genes: ACU54418

25. 1-O-(2-Amino-2-deoxy-alpha-D-glucopyranosyl)-1D-myo-inositol + L-Cysteine + ATP <=> 1-O-[2-(L-Cysteinamido)-2-deoxy-alpha-D-glucopyranosyl]-1D-myo-inositol + AMP + Diphosphate, EC 6.3.1.13
   ATP + L-Cysteine + 1-O-(2-Amino-2-deoxy-alpha-D-glucopyranosyl)-1D-myo-inositol <=> Diphosphate + AMP + 1-O-[2-(L-Cysteinamido)-2-deoxy-alpha-D-glucopyranosyl]-1D-myo-inositol  (inside)
   Genes: ACU54161

26. 1-O-[2-(L-Cysteinamido)-2-deoxy-alpha-D-glucopyranosyl]-1D-myo-inositol + Acetyl-CoA <=> Mycothiol + CoA, EC 2.3.1.189
   1-O-[2-(L-Cysteinamido)-2-deoxy-alpha-D-glucopyranosyl]-1D-myo-inositol + Acetyl-CoA <=> Mycothiol + CoA  (inside)
   Genes: ACU54385

27. Thioredoxin + ROOH <=> Thioredoxin disulfide + H2O + ROH, EC 1.11.1.24
   ROOH + Thioredoxin <=> H2O + ROH + Thioredoxin disulfide  (inside)
   Genes: ACU53804 or ACU53231

28. Thioredoxin + NADP+ <=> Thioredoxin disulfide + NADPH + H+, EC 1.8.1.9
   NADP+ + Thioredoxin <=> H+ + NADPH + Thioredoxin disulfide  (inside)
   Genes: ACU53005

29. Formyl-CoA + Oxalate <=> Formate + Oxalyl-CoA, EC 2.8.3.16
   Formyl-CoA + Oxalate <=> Oxalyl-CoA + Formate  (inside)
   Genes: ACU54125 or ACU54924

30. Se-Adenosyl-L-selenohomocysteine + H2O <=> Adenosine + Selenohomocysteine, EC 3.3.1.1
   H2O + Se-Adenosyl-L-selenohomocysteine <=> Adenosine + Selenohomocysteine  (inside)
   Genes: ACU54679

31. Cobyrinate + L-Glutamine + ATP + H2O <=> Cobyrinate c-monamide + L-Glutamate + ADP + Orthophosphate, EC 6.3.5.11
   H2O + ATP + Cobyrinate + L-Glutamine <=> L-Glutamate + Cobyrinate c-monamide + ADP + Orthophosphate  (inside)
   Genes: ACU53752

32. Cobyrinate c-monamide + L-Glutamine + ATP + H2O <=> Cob(II)yrinate a,c diamide + L-Glutamate + ADP + Orthophosphate, EC 6.3.5.11
   H2O + Cobyrinate c-monamide + ATP + L-Glutamine <=> L-Glutamate + Cob(II)yrinate a,c diamide + ADP + Orthophosphate  (inside)
   Genes: ACU53752

33. alpha,omega-Diamine + 2-Oxoglutarate <=> omega-Aminoaldehyde + L-Glutamate, EC 2.6.1.29
   alpha,omega-Diamine + 2-Oxoglutarate <=> L-Glutamate + omega-Aminoaldehyde  (inside)
   Genes: ACU53529

34. Putrescine + 2-Oxoglutarate <=> 1-Pyrroline + L-Glutamate + H2O, EC 2.6.1.82
   Putrescine + 2-Oxoglutarate <=> H2O + L-Glutamate + 1-Pyrroline  (inside)
   Genes: ACU53529

35. D-Glyceraldehyde 3-phosphate + D-Ribulose 5-phosphate + L-Glutamine <=> Pyridoxal phosphate + L-Glutamate + Orthophosphate + 3 H2O, EC 4.3.3.6
   D-Ribulose 5-phosphate + L-Glutamine + D-Glyceraldehyde 3-phosphate <=> 3 H2O + L-Glutamate + Pyridoxal phosphate + Orthophosphate  (inside)
   Genes: ACU54152 or ACU54151

36. D-Ribose 5-phosphate + D-Glyceraldehyde 3-phosphate + Ammonia <=> Pyridoxal phosphate + 4 H2O + Orthophosphate, EC 4.3.3.6
   Ammonia + D-Ribose 5-phosphate + D-Glyceraldehyde 3-phosphate <=> 4 H2O + Pyridoxal phosphate + Orthophosphate  (inside)
   Genes: ACU54151 or ACU54152

37. 2-Dehydropantoate <=> 3-Methyl-2-oxobutanoic acid + Formaldehyde, EC 4.1.2.12, 2.1.2.11
   2-Dehydropantoate <=> Formaldehyde + 3-Methyl-2-oxobutanoic acid  (inside)
   Genes: ACU53015

38. Methanol + Hydrogen peroxide <=> Formaldehyde + 2 H2O, EC 1.11.1.21, 1.11.1.7, 1.11.1.6
   Methanol + Hydrogen peroxide <=> 2 H2O + Formaldehyde  (inside)
   Genes: ACU53264

39. 2,3-Dihydroxy-3-methylbutanoate <=> 3-Methyl-2-oxobutanoic acid + H2O, EC 4.2.1.9
   2,3-Dihydroxy-3-methylbutanoate <=> H2O + 3-Methyl-2-oxobutanoic acid  (inside)
   Genes: ACU54470

40. 3-Phospho-D-erythronate <=> Phosphoenol-4-deoxy-3-tetrulosonate + H2O, EC 4.2.1.11
   3-Phospho-D-erythronate <=> H2O + Phosphoenol-4-deoxy-3-tetrulosonate  (inside)
   Genes: ACU54511

41. 2 Geranylgeranyl diphosphate <=> 15-cis-Phytoene + 2 Diphosphate, EC 2.5.1.32
   2 Geranylgeranyl diphosphate <=> 2 Diphosphate + 15-cis-Phytoene  (inside)
   Genes: ACU53436

42. 2-Succinylbenzoyl-CoA <=> 1,4-Dihydroxy-2-naphthoate + CoA, EC 4.1.3.36
   2-Succinylbenzoyl-CoA <=> 1,4-Dihydroxy-2-naphthoate + CoA  (inside)
   Genes: ACU53224

43. D-Glucose 6-phosphate + NADP+ <=> D-Glucono-1,5-lactone 6-phosphate + NADPH + H+, EC 1.1.1.49, 1.1.1.363
   D-Glucose 6-phosphate + NADP+ <=> D-Glucono-1,5-lactone 6-phosphate + H+ + NADPH  (inside)
   Genes: ACU53463 or ACU54444

44. 2 ATP + 2 Cob(II)alamin + [Reduced NADPH---hemoprotein reductase] <=> 2 Triphosphate + 2 Cobamide coenzyme + [Oxidized NADPH---hemoprotein reductase], EC 2.5.1.17
   2 ATP + 2 Cob(II)alamin + [Reduced NADPH---hemoprotein reductase] <=> 2 Cobamide coenzyme + [Oxidized NADPH---hemoprotein reductase] + 2 Triphosphate  (inside)
   Genes: ACU53751 or ACU53672

45. Dihydrolipoamide + NAD+ <=> Lipoamide + NADH + H+, EC 1.8.1.4
   NAD+ + Dihydrolipoamide <=> H+ + Lipoamide + NADH  (inside)
   Genes: ACU53667 or ACU53772 or ACU54911 or ACU53262

46. Amidine + H2O <=> Amide + Ammonia, EC 3.5.3.9, 3.5.3.6, 3.5.3.5, 3.5.3.13, 3.5.3.12
   H2O + Amidine <=> Ammonia + Amide  (inside)
   Genes: ACU54336

47. ATP + L-Carnitine + CoA <=> AMP + Diphosphate + L-Carnitinyl-CoA, EC 6.2.1.48
   L-Carnitine + ATP + CoA <=> Diphosphate + AMP + L-Carnitinyl-CoA  (inside)
   Genes: ACU53542 or ACU53965

48. 2 Reduced [2Fe-2S] ferredoxin + NAD+ + H+ <=> 2 Oxidized [2Fe-2S] ferredoxin + NADH, EC 1.18.1.3, 1.18.1.7
   2 Reduced [2Fe-2S] ferredoxin + H+ + NAD+ <=> NADH + 2 Oxidized [2Fe-2S] ferredoxin  (inside)
   Genes: ACU53518

49. Succinyl-CoA + H2O <=> CoA + Succinate, EC 3.1.2.3
   H2O + Succinyl-CoA <=> Succinate + CoA  (inside)
   Genes: ACU54748

50. N-(5'-Phospho-D-1'-ribulosylformimino)-5-amino-1-(5''-phospho-D-ribosyl)-4-imidazolecarboxamide + Ammonia <=> 1-(5'-Phosphoribosyl)-5-amino-4-imidazolecarboxamide + D-erythro-1-(Imidazol-4-yl)glycerol 3-phosphate + H2O, EC 4.3.2.10
   Ammonia + N-(5'-Phospho-D-1'-ribulosylformimino)-5-amino-1-(5''-phospho-D-ribosyl)-4-imidazolecarboxamide <=> H2O + 1-(5'-Phosphoribosyl)-5-amino-4-imidazolecarboxamide + D-erythro-1-(Imidazol-4-yl)glycerol 3-phosphate  (inside)
   Genes: ACU54039 or ACU54041

51. Nitrate + 2 Ferrocytochrome b <=> Nitrite + H2O + 2 Ferricytochrome b, EC 1.9.6.1
   2 Ferrocytochrome b + Nitrate <=> H2O + 2 Ferricytochrome b + Nitrite  (inside)
   Genes: ACU53767

52. 2-Acetolactate + CO2 <=> 2 Pyruvate, EC 2.2.1.6
   2-Acetolactate + CO2 <=> 2 Pyruvate  (inside)
   Genes: ACU54468 or ACU54469

53. CTP + Pyruvate <=> CDP + Phosphoenolpyruvate, EC 2.7.1.40
   Pyruvate + CTP <=> Phosphoenolpyruvate + CDP  (inside)
   Genes: ACU54047

54. ITP + Pyruvate <=> IDP + Phosphoenolpyruvate, EC 2.7.1.40
   ITP + Pyruvate <=> Phosphoenolpyruvate + IDP  (inside)
   Genes: ACU54047

55. UTP + Pyruvate <=> UDP + Phosphoenolpyruvate, EC 2.7.1.40
   UTP + Pyruvate <=> Phosphoenolpyruvate + UDP  (inside)
   Genes: ACU54047

56. 2-Acetolactate + Thiamin diphosphate <=> 2-(alpha-Hydroxyethyl)thiamine diphosphate + Pyruvate, EC 2.2.1.6
   2-Acetolactate + Thiamin diphosphate <=> 2-(alpha-Hydroxyethyl)thiamine diphosphate + Pyruvate  (inside)
   Genes: ACU54469 or ACU54468

57. (S)-2-Acetolactate + Thiamin diphosphate <=> 2-(alpha-Hydroxyethyl)thiamine diphosphate + Pyruvate, EC 2.2.1.6
   Thiamin diphosphate + (S)-2-Acetolactate <=> 2-(alpha-Hydroxyethyl)thiamine diphosphate + Pyruvate  (inside)
   Genes: ACU54468 or ACU54469

58. 2-Oxobutanoate + 2-(alpha-Hydroxyethyl)thiamine diphosphate <=> (S)-2-Aceto-2-hydroxybutanoate + Thiamin diphosphate, EC 2.2.1.6
   2-(alpha-Hydroxyethyl)thiamine diphosphate + 2-Oxobutanoate <=> Thiamin diphosphate + (S)-2-Aceto-2-hydroxybutanoate  (inside)
   Genes: ACU54469 or ACU54468

59. D-Xylulose 5-phosphate + Thiamin diphosphate <=> alpha,beta-Dihydroxyethyl-TPP + D-Glyceraldehyde 3-phosphate, EC 2.2.1.1, 2.2.1.3
   Thiamin diphosphate + D-Xylulose 5-phosphate <=> alpha,beta-Dihydroxyethyl-TPP + D-Glyceraldehyde 3-phosphate  (inside)
   Genes: ACU53135

60. Sedoheptulose 7-phosphate + D-Glyceraldehyde 3-phosphate <=> D-Erythrose 4-phosphate + D-Fructose 6-phosphate, EC 2.2.1.2
   Sedoheptulose 7-phosphate + D-Glyceraldehyde 3-phosphate <=> D-Fructose 6-phosphate + D-Erythrose 4-phosphate  (inside)
   Genes: ACU53947

61. D-Mannose 6-phosphate <=> D-Fructose 6-phosphate, EC 5.3.1.8
   D-Mannose 6-phosphate <=> D-Fructose 6-phosphate  (inside)
   Genes: ACU54680

62. Sedoheptulose 7-phosphate + Thiamin diphosphate <=> alpha,beta-Dihydroxyethyl-TPP + D-Ribose 5-phosphate, EC 2.2.1.1
   Thiamin diphosphate + Sedoheptulose 7-phosphate <=> alpha,beta-Dihydroxyethyl-TPP + D-Ribose 5-phosphate  (inside)
   Genes: ACU53135

63. 1-Octanol + NAD+ <=> 1-Octanal + NADH + H+, EC 1.1.1.73, 1.1.1.1
   NAD+ + 1-Octanol <=> H+ + NADH + 1-Octanal  (inside)
   Genes: ACU53234

64. sn-Glycerol 3-phosphate + Ubiquinone <=> Glycerone phosphate + Ubiquinol, EC 1.1.5.3
   Ubiquinone + sn-Glycerol 3-phosphate <=> Glycerone phosphate + Ubiquinol  (inside)
   Genes: ACU53825

65. UDP-glucose + D-Glucose 6-phosphate <=> UDP + alpha,alpha'-Trehalose 6-phosphate, EC 2.4.1.15
   D-Glucose 6-phosphate + UDP-glucose <=> alpha,alpha'-Trehalose 6-phosphate + UDP  (inside)
   Genes: ACU54763

66. Carbonic acid <=> CO2 + H2O, EC 4.2.1.1
   Carbonic acid <=> H2O + CO2  (inside)
   Genes: ACU53091

67. Ubiquinol + NAD+ <=> Ubiquinone + NADH + H+, EC 1.6.5.9
   NAD+ + Ubiquinol <=> H+ + Ubiquinone + NADH  (inside)
   Genes: ACU54464

68. UDP-N-acetyl-alpha-D-glucosamine + Decaprenol phosphate <=> UMP + N-Acetyl-alpha-D-glucosaminyl-diphospho-trans,octacis-decaprenol, EC 2.7.8.35
   Decaprenol phosphate + UDP-N-acetyl-alpha-D-glucosamine <=> N-Acetyl-alpha-D-glucosaminyl-diphospho-trans,octacis-decaprenol + UMP  (inside)
   Genes: ACU54718

69. dTDP-L-rhamnose + N-Acetyl-alpha-D-glucosaminyl-diphospho-trans,octacis-decaprenol <=> dTDP + alpha-L-Rhamnopyranosyl-(1->3)-N-acetyl-alpha-D-glucosaminyl-diphospho-trans,octacis-decaprenol, EC 2.4.1.289
   dTDP-L-rhamnose + N-Acetyl-alpha-D-glucosaminyl-diphospho-trans,octacis-decaprenol <=> dTDP + alpha-L-Rhamnopyranosyl-(1->3)-N-acetyl-alpha-D-glucosaminyl-diphospho-trans,octacis-decaprenol  (inside)
   Genes: ACU53686

70. Diphosphate + H2O <=> 2 Orthophosphate, EC 3.6.1.1
   H2O + Diphosphate <=> 2 Orthophosphate  (inside)
   Genes: ACU54414

71. Decaprenol phosphate + 5-Phospho-alpha-D-ribose 1-diphosphate <=> trans,octacis-Decaprenylphospho-beta-D-ribofuranose 5-phosphate + Diphosphate, EC 2.4.2.45
   Decaprenol phosphate + 5-Phospho-alpha-D-ribose 1-diphosphate <=> Diphosphate + trans,octacis-Decaprenylphospho-beta-D-ribofuranose 5-phosphate  (inside)
   Genes: ACU54655

72. Cholic acid + NAD+ <=> 7-Oxodeoxycholate + NADH + H+, EC 1.1.1.159
   NAD+ + Cholic acid <=> H+ + NADH + 7-Oxodeoxycholate  (inside)
   Genes: ACU53665

73. 2 Superoxide + 2 H+ <=> Hydrogen peroxide + Oxygen, EC 1.15.1.1
   2 H+ + 2 Superoxide <=> Oxygen + Hydrogen peroxide  (inside)
   Genes: ACU53323

74. 2 GTP <=> 3',5'-Cyclic diGMP + 2 Diphosphate, EC 2.7.7.65
   2 GTP <=> 2 Diphosphate + 3',5'-Cyclic diGMP  (inside)
   Genes: ACU53799

75. D-Alanyl-D-alanine + H2O <=> 2 D-Alanine, EC 3.4.13.22
   H2O + D-Alanyl-D-alanine <=> 2 D-Alanine  (inside)
   Genes: ACU54250

76. GDP-mannose + 1-Phosphatidyl-D-myo-inositol <=> GDP + 2-O-(alpha-D-Mannosyl)-1-phosphatidyl-1D-myo-inositol, EC 2.4.1.345
   GDP-mannose + 1-Phosphatidyl-D-myo-inositol <=> GDP + 2-O-(alpha-D-Mannosyl)-1-phosphatidyl-1D-myo-inositol  (inside)
   Genes: ACU54154

77. ATP + HCO3- <=> ADP + Carboxyphosphate, EC 6.3.5.5
   ATP + HCO3- <=> ADP + Carboxyphosphate  (inside)
   Genes: ACU54616 or ACU54615

78. Ammonia + Carboxyphosphate <=> Carbamate + Orthophosphate, EC 6.3.5.5
   Ammonia + Carboxyphosphate <=> Carbamate + Orthophosphate  (inside)
   Genes: ACU54615 or ACU54616

79. Glycine + H2O + NAD+ <=> Glyoxylate + Ammonia + NADH + H+, EC 1.4.1.1, 1.4.1.10
   H2O + Glycine + NAD+ <=> H+ + Ammonia + Glyoxylate + NADH  (inside)
   Genes: ACU53648

80. S-(2-Hydroxyacyl)glutathione + H2O <=> Glutathione + 2-Hydroxy carboxylate, EC 3.1.2.6
   H2O + S-(2-Hydroxyacyl)glutathione <=> 2-Hydroxy carboxylate + Glutathione  (inside)
   Genes: ACU54016

81. L-Leucyl-tRNA + L-Arginyl-protein <=> tRNA(Leu) + L-Leucyl-L-arginyl-protein, EC 2.3.2.6
   L-Arginyl-protein + L-Leucyl-tRNA <=> tRNA(Leu) + L-Leucyl-L-arginyl-protein  (inside)
   Genes: ACU54238

82. L-Leucyl-tRNA + L-Lysyl-protein <=> tRNA(Leu) + L-Leucyl-L-lysyl-protein, EC 2.3.2.6
   L-Lysyl-protein + L-Leucyl-tRNA <=> tRNA(Leu) + L-Leucyl-L-lysyl-protein  (inside)
   Genes: ACU54238

83. ATP + Undecaprenyl-diphospho-N-acetylmuramoyl-(N-acetylglucosamine)-L-alanyl-gamma-D-glutamyl-L-lysyl-D-alanyl-D-alanine <=> ADP + beta-D-GlcNAc-(1->4)-Mur2Ac(oyl-L-Ala-gamma-D-O-P-Glu-L-Lys-D-Ala-D-Ala)-diphospho-ditrans,octacis-undecaprenol, EC 6.3.5.13
   Undecaprenyl-diphospho-N-acetylmuramoyl-(N-acetylglucosamine)-L-alanyl-gamma-D-glutamyl-L-lysyl-D-alanyl-D-alanine + ATP <=> ADP + beta-D-GlcNAc-(1->4)-Mur2Ac(oyl-L-Ala-gamma-D-O-P-Glu-L-Lys-D-Ala-D-Ala)-diphospho-ditrans,octacis-undecaprenol  (inside)
   Genes: ACU54364 or ACU54365

84. beta-D-GlcNAc-(1->4)-Mur2Ac(oyl-L-Ala-gamma-D-O-P-Glu-L-Lys-D-Ala-D-Ala)-diphospho-ditrans,octacis-undecaprenol + Ammonia <=> Undecaprenyl-diphospho-N-acetylmuramoyl-(N-acetylglucosamine)-L-alanyl-D-isoglutaminyl-L-lysyl-D-alanyl-D-alanine + Orthophosphate, EC 6.3.5.13
   Ammonia + beta-D-GlcNAc-(1->4)-Mur2Ac(oyl-L-Ala-gamma-D-O-P-Glu-L-Lys-D-Ala-D-Ala)-diphospho-ditrans,octacis-undecaprenol <=> Undecaprenyl-diphospho-N-acetylmuramoyl-(N-acetylglucosamine)-L-alanyl-D-isoglutaminyl-L-lysyl-D-alanyl-D-alanine + Orthophosphate  (inside)
   Genes: ACU54365 or ACU54364

85. Sucrose + H2O <=> beta-D-Fructose + alpha-D-Glucose, EC 3.2.1.26, 3.2.1.20, 3.2.1.48
   H2O + Sucrose <=> alpha-D-Glucose + beta-D-Fructose  (inside)
   Genes: ACU54692

86. 2-Acetolactate + NADPH + H+ <=> 2,3-Dihydroxy-3-methylbutanoate + NADP+, EC 1.1.1.86
   H+ + 2-Acetolactate + NADPH <=> NADP+ + 2,3-Dihydroxy-3-methylbutanoate  (inside)
   Genes: ACU54467

87. 4-Amino-5-hydroxymethyl-2-methylpyrimidine diphosphate + 2-[(2R,5Z)-2-Carboxy-4-methylthiazol-5(2H)-ylidene]ethyl phosphate <=> Diphosphate + Thiamin monophosphate + CO2, EC 2.5.1.3
   4-Amino-5-hydroxymethyl-2-methylpyrimidine diphosphate + 2-[(2R,5Z)-2-Carboxy-4-methylthiazol-5(2H)-ylidene]ethyl phosphate <=> Diphosphate + Thiamin monophosphate + CO2  (inside)
   Genes: ACU53661

88. dTDP-glucose <=> dTDP-galactose, EC 5.1.3.2
   dTDP-glucose <=> dTDP-galactose  (inside)
   Genes: ACU53689

89. Enolpyruvoyl-2-diphospho-5'-guanosine + 7,8-Didemethyl-8-hydroxy-5-deazariboflavin <=> GMP + Dehydro coenzyme F420-0, EC 2.7.8.28
   7,8-Didemethyl-8-hydroxy-5-deazariboflavin + Enolpyruvoyl-2-diphospho-5'-guanosine <=> Dehydro coenzyme F420-0 + GMP  (inside)
   Genes: ACU53691

90. 3-(D-Glyceryl)-diphospho-5'-guanosine + 7,8-Didemethyl-8-hydroxy-5-deazariboflavin <=> GMP + 3PG-factor 420-0, EC 2.7.8.28
   7,8-Didemethyl-8-hydroxy-5-deazariboflavin + 3-(D-Glyceryl)-diphospho-5'-guanosine <=> GMP + 3PG-factor 420-0  (inside)
   Genes: ACU53691

91. myo-Inositol phosphate + H2O <=> myo-Inositol + Orthophosphate, EC 3.1.3.25
   H2O + myo-Inositol phosphate <=> myo-Inositol + Orthophosphate  (inside)
   Genes: ACU53598

92. Crotonoyl-CoA + H2O <=> 3-Hydroxybutanoyl-CoA, EC 4.2.1.17
   H2O + Crotonoyl-CoA <=> 3-Hydroxybutanoyl-CoA  (inside)
   Genes: ACU54299 or ACU54300 or ACU53541

93. Oxygen + 4 Ferrocytochrome c2 <=> 4 Ferricytochrome c2 + 2 H2O, EC 1.7.2.1, 7.1.1.9
   Oxygen + 4 Ferrocytochrome c2 <=> 2 H2O + 4 Ferricytochrome c2  (inside)
   Genes: ACU54623 or ACU54736 or ACU54742 or ACU54738 or ACU54737

94. 2 Ubiquinol + Oxygen + 4 H+ <=> 2 Ubiquinone + 2 H2O + 4 H+, EC 7.1.1.7
   Oxygen + 4 H+ + 2 Ubiquinol <=> 2 H2O + 4 H+ + 2 Ubiquinone  (inside)
   Genes: ACU53485

95. 2 ATP + HCO3- + Ammonia <=> 2 ADP + Orthophosphate + Carbamoyl phosphate, EC 6.3.5.5
   Ammonia + 2 ATP + HCO3- <=> Carbamoyl phosphate + 2 ADP + Orthophosphate  (inside)
   Genes: ACU54615 or ACU54616

96. Quercetin + Oxygen <=> 2-Protocatechoylphloroglucinolcarboxylate + CO, EC 1.13.11.24
   Oxygen + Quercetin <=> 2-Protocatechoylphloroglucinolcarboxylate + CO  (inside)
   Genes: ACU54165

97. (3S)-3-Hydroxyacyl-CoA <=> (3E)-3-Enoyl-CoA + H2O, EC 4.2.1.17
   (3S)-3-Hydroxyacyl-CoA <=> H2O + (3E)-3-Enoyl-CoA  (inside)
   Genes: ACU54300 or ACU54299 or ACU53541

98. 2 Geranylgeranyl diphosphate <=> all-trans-Phytoene + 2 Diphosphate, EC 2.5.1.32
   2 Geranylgeranyl diphosphate <=> all-trans-Phytoene + 2 Diphosphate  (inside)
   Genes: ACU53436

99. ATP + HCO3- + Butanoyl-CoA + H+ <=> ADP + Orthophosphate + (2S)-Ethylmalonyl-CoA, EC 6.4.1.3
   H+ + ATP + Butanoyl-CoA + HCO3- <=> (2S)-Ethylmalonyl-CoA + ADP + Orthophosphate  (inside)
   Genes: ACU54272 or ACU53200 or ACU53536 or ACU53969

100. (S)-3-Hydroxy-3-methylglutaryl-CoA + H2O <=> CoA + 3-Hydroxy-3-methylglutarate, EC 3.1.2.5
   H2O + (S)-3-Hydroxy-3-methylglutaryl-CoA <=> 3-Hydroxy-3-methylglutarate + CoA  (inside)
   Genes: ACU54748

101. Androstan-3alpha,17beta-diol + NAD+ <=> Dihydrotestosterone + NADH + H+, EC 1.1.1.53
   NAD+ + Androstan-3alpha,17beta-diol <=> H+ + NADH + Dihydrotestosterone  (inside)
   Genes: ACU53665

102. S-Adenosyl-L-methionine + Protein glutamate <=> S-Adenosyl-L-homocysteine + Protein glutamate methyl ester, EC 2.1.1.80
   Protein glutamate + S-Adenosyl-L-methionine <=> S-Adenosyl-L-homocysteine + Protein glutamate methyl ester  (inside)
   Genes: ACU53184

103. Protein glutamate methyl ester + H2O <=> Protein glutamate + Methanol, EC 3.1.1.61
   H2O + Protein glutamate methyl ester <=> Protein glutamate + Methanol  (inside)
   Genes: ACU53183

104. Undecaprenyl-diphospho-N-acetylmuramoyl-(N-acetylglucosamine)-L-alanyl-gamma-D-glutamyl-L-lysyl-D-alanyl-D-alanine + [GlcNAc-(1->4)-Mur2Ac(oyl-L-Ala-g-D-Glu-L-Lys-D-Ala-D-Ala)]n-diphosphoundecaprenol <=> di-trans,poly-cis-Undecaprenyl diphosphate + [GlcNAc-(1->4)-Mur2Ac(oyl-L-Ala-g-D-Glu-L-Lys-D-Ala-D-Ala)]n-diphosphoundecaprenol, EC 2.4.1.129
   Undecaprenyl-diphospho-N-acetylmuramoyl-(N-acetylglucosamine)-L-alanyl-gamma-D-glutamyl-L-lysyl-D-alanyl-D-alanine + [GlcNAc-(1->4)-Mur2Ac(oyl-L-Ala-g-D-Glu-L-Lys-D-Ala-D-Ala)]n-diphosphoundecaprenol <=> di-trans,poly-cis-Undecaprenyl diphosphate + [GlcNAc-(1->4)-Mur2Ac(oyl-L-Ala-g-D-Glu-L-Lys-D-Ala-D-Ala)]n-diphosphoundecaprenol  (inside)
   Genes: ACU53895 or ACU54177 or ACU53941

Genes: ACU53485, ACU54047, ACU54656, ACU53234, ACU54737, ACU54623, ACU54736, ACU54742, ACU54738, ACU54757, ACU54356, ACU53450, ACU54385, ACU54299, ACU54300, ACU53541, ACU54772, ACU53964, ACU53686, ACU54807, ACU54449, ACU54394, ACU53326, ACU53557, ACU54679, ACU53752, ACU53947, ACU53015, ACU54511, ACU53436, ACU53264, ACU54531, ACU53224, ACU53804, ACU53231, ACU53463, ACU54444, ACU53751, ACU53672, ACU53667, ACU53772, ACU54911, ACU53262, ACU54336, ACU53542, ACU53965, ACU53518, ACU54748, ACU54039, ACU54041, ACU53857, ACU53853, ACU53767, ACU54468, ACU54469, ACU53529, ACU53825, ACU53184, ACU54763, ACU53091, ACU54464, ACU54718, ACU54414, ACU54655, ACU53238, ACU54262, ACU53665, ACU53323, ACU54418, ACU54125, ACU54924, ACU53799, ACU54250, ACU54154, ACU54616, ACU54615, ACU53183, ACU54365, ACU54364, ACU53648, ACU54016, ACU54161, ACU54238, ACU54692, ACU54680, ACU54467, ACU54470, ACU53661, ACU53005, ACU53135, ACU53895, ACU54177, ACU53941, ACU53689, ACU53691, ACU53598, ACU54693, ACU53258, ACU54165, ACU54151, ACU54152, ACU54272, ACU53200, ACU53536, ACU53969